# Cardiolipin Biosynthesis CL(a-13:0/i-14:0/i-21:0/a-17:0) (SMP0046171, PW047077)

Organism: Homo sapiens
Category: Disease

## Summary
Cardiolipin (CL) is an important component of the inner mitochondrial membrane where it constitutes about 20% of the total lipid composition. It is essential for the optimal function of numerous enzymes that are involved in mitochondrial energy metabolism. (Wikipedia) Cardiolipin biosynthesis occurs mainly in the mitochondria, but there also exists an alternative synthesis route for CDP-diacylglycerol that takes place in the endoplasmic reticulum. This second route may supplement this pathway. All membrane-localized enzymes are coloured dark green in the image. First, dihydroxyacetone phosphate (or glycerone phosphate) from glycolysis is used by the cytosolic enzyme glycerol-3-phosphate dehydrogenase [NAD(+)] to synthesize sn-glycerol 3-phosphate. Second, the mitochondrial outer membrane enzyme glycerol-3-phosphate acyltransferase esterifies an acyl-group to the sn-1 position of sn-glycerol 3-phosphate to form 1-acyl-sn-glycerol 3-phosphate (lysophosphatidic acid or LPA). Third, the enzyme 1-acyl-sn-glycerol-3-phosphate acyltransferase converts LPA into phosphatidic acid (PA or 1,2-diacyl-sn-glycerol 3-phosphate) by esterifying an acyl-group to the sn-2 position of the glycerol backbone. PA is then transferred to the inner mitochondrial membrane to continue cardiolipin synthesis. Fourth, magnesium-dependent phosphatidate cytidylyltransferase catalyzes the conversion of PA into CDP-diacylglycerol. Fifth, CDP-diacylglycerol--glycerol-3-phosphate 3-phosphatidyltransferase synthesizes phosphatidylglycerophosphate (PGP). Sixth, phosphatidylglycerophosphatase and protein-tyrosine phosphatase dephosphorylates PGP to form phosphatidylglycerol (PG). Last, cardiolipin synthase catalyzes the synthesis of cardiolipin by transferring a phosphatidyl group from a second CDP-diacylglycerol to PG. It requires a divalent metal cation cofactor. Newly synthesized cardiolipins undergo remodeling, a process carried out by the enzyme tafazzin. A mutated tafazzin gene disrupts this post-synthetic remodeling and causes Barth syndrome (BTHS), an X-linked human disease (PMID: 16973164). BTHS patients seem to lack acyl specificity and consequently, many potential cardiolipin species can exist (PMID: 16226238).

## Steps
1. NADH + Dihydroxyacetone phosphate + Hydrogen Ion => NAD + Glycerol 3-phosphate; catalysed by Glycerol-3-phosphate dehydrogenase [NAD(+)], cytoplasmic (GPD1)
2. Anteisotridecanoyl-CoA + Glycerol 3-phosphate => Coenzyme A + LPA(a-13:0/0:0); catalysed by Glycerol-3-phosphate acyltransferase 1, mitochondrial (GPAM)
3. LPA(a-13:0/0:0) + Isotetradecanoyl-CoA => Coenzyme A + PA(a-13:0/i-14:0); catalysed by 1-acyl-sn-glycerol-3-phosphate acyltransferase epsilon (AGPAT5)
4. Cytidine triphosphate + PA(a-13:0/i-14:0) => CDP-DG(a-13:0/i-14:0) + Pyrophosphate; catalysed by Phosphatidate cytidylyltransferase 2 (CDS2); EC 2.7.7.41
5. CDP-DG(a-13:0/i-14:0) + Glycerol 3-phosphate => Cytidine monophosphate + PGP(a-13:0/i-14:0); catalysed by CDP-diacylglycerol--glycerol-3-phosphate 3-phosphatidyltransferase, mitochondrial (PGS1); EC 2.7.8.5
6. Water + PGP(a-13:0/i-14:0) => PG(a-13:0/i-14:0) + Phosphate; catalysed by Phosphatidylglycerophosphatase and protein-tyrosine phosphatase 1 (PTPMT1)
7. CDP-DG(i-21:0/a-17:0) + PG(a-13:0/i-14:0) => Cytidine monophosphate + CL(a-13:0/i-14:0/i-21:0/a-17:0); catalysed by Cardiolipin synthase (CRLS1)

## Linked pathways
Glycolysis via Dihydroxyacetone phosphate

## Proteins
Phosphatidate cytidylyltransferase 2 (CDS2, O95674); Cardiolipin synthase (CRLS1, Q9UJA2); CDP-diacylglycerol--glycerol-3-phosphate 3-phosphatidyltransferase, mitochondrial (PGS1, Q32NB8); Glycerol-3-phosphate acyltransferase 1, mitochondrial (GPAM, Q9HCL2); Glycerol-3-phosphate dehydrogenase [NAD(+)], cytoplasmic (GPD1, P21695); Phosphatidylglycerophosphatase and protein-tyrosine phosphatase 1 (PTPMT1, Q8WUK0); 1-acyl-sn-glycerol-3-phosphate acyltransferase epsilon (AGPAT5, Q9NUQ2)

## Metabolites
Anteisotridecanoyl-CoA; CDP-DG(a-13:0/i-14:0); CDP-DG(i-21:0/a-17:0); CL(a-13:0/i-14:0/i-21:0/a-17:0); Coenzyme A; Cytidine monophosphate; Cytidine triphosphate; Dihydroxyacetone phosphate; Glycerol 3-phosphate; Hydrogen Ion; Isotetradecanoyl-CoA; LPA(a-13:0/0:0); NAD; NADH; PA(a-13:0/i-14:0); PG(a-13:0/i-14:0); PGP(a-13:0/i-14:0); Phosphate; Pyrophosphate; Water

## References
PMID 16678169, PMID 21173190, PMID 22409430, PMID 18238778, PMID 16460752, PMID 24549054, PMID 7772607, PMID 14702039, PMID 17974005